AGORA2 Staphylococcus aureus subsp aureus VRS11b: Pentose and glucuronate interconversions
Organism: Staphylococcus aureus subsp aureus VRS11b
3 reactions and 3 genes.

- L-arabinitol + Nicotinamide adenine dinucleotide phosphate <-> L-arabinose + proton + Nicotinamide adenine dinucleotide phosphate - reduced in the cytosol. L-arabinitol:NADP oxidoreductase (EC 1.1.1.21), encoded by MQW_RS08960 or MQW_RS13980. MetaNetX MNXR757.
- L-Ribulose 5-phosphate <-> L-Xylulose 5-phosphate in the cytosol. L-ribulose-5-phosphate 3-epimerase (EC 5.1.3.22, 5.-.-.-), encoded by 1116225.3.1140_38.peg. MetaNetX MNXR5347.
- Water + 2 Nicotinamide adenine dinucleotide + UDPglucose <-> 3 proton + 2 Nicotinamide adenine dinucleotide - reduced + UDP-D-glucuronate in the cytosol. UDPglucoseNAD+ oxidoreductase (EC 1.1.1.22), no gene assigned. MetaNetX MNXR70030.

Genes: MQW_RS08960, MQW_RS13980, 1116225.3.1140_38.peg